One subsystem of iPfu, Genome-scale metabolic model of Pyrococcus furiosus Strain DSM 3638 (zhanglab/GEM-iPfu), a genome-scale metabolic model of an organism or community that the file does not name: 5 reactions and 4 genes.

- ATP + Dephospho-CoA <-> ADP + Coenzyme A (CoA) in the cytosol. ATP:dephospho-CoA 3-phosphotransferase (EC 2.7.1.24), encoded by PF1294.
- ATP + (R)-Pantoate (Pant) <-> ADP + 4-phosphopantoate in the cytosol. Pantoate kinase (PoK) (EC 2.7.1.169), encoded by PF1869. PMID 22940806.
- ATP + beta-Alanine (Ala-beta) + 4-phosphopantoate <-> Diphosphate + AMP + D-4'-Phosphopantothenate in the cytosol. Phosphopantothenate synthetase (PPS) (EC 6.3.2.36), encoded by PF1387. PMID 22940806.
- CTP + L-Cysteine (Cys-L) + D-4'-Phosphopantothenate <-> Diphosphate + CMP + N-((R)-4-Phosphopantothenoyl)-L-cysteine in the cytosol. (R)-4-Phosphopantothenate:L-cysteine ligase (EC 6.3.2.5), encoded by PF1440.
- N-((R)-4-Phosphopantothenoyl)-L-cysteine <-> CO2 + Pantetheine 4'-phosphate in the cytosol. N-[(R)-4-Phosphopantothenoyl]-L-cysteine carboxy-lyase (EC 4.1.1.36), encoded by PF1440.

Subsystem: "Coenzyme A Biosynthesis"